# Vitamin B6 metabolism - Xanthomonas oryzae pv. oryzae PXO99A
KEGG pathway xop00750
Organism: Xanthomonas oryzae pv. oryzae PXO99A (Prokaryotes > Bacteria > other Gammaproteobacteria > Xanthomonas)
Derived from the reference map by orthology, which does not show that the pathway is active here.
Class: Metabolism > Metabolism of cofactors and vitamins

Pyridoxal phosphate biosynthesis, erythrose-4P => pyridoxal-P (module M00124, partly present)
1. D-Erythrose 4-phosphate <=> 4-Phospho-D-erythronate. Reaction R01825. No gene is listed for this step.
2. 4-Phospho-D-erythronate <=> 2-Oxo-3-hydroxy-4-phosphobutanoate. Reaction R04210. No gene is listed for this step.
3. 2-Oxo-3-hydroxy-4-phosphobutanoate <=> O-Phospho-4-hydroxy-L-threonine. O-Phospho-4-hydroxy-L-threonine + 2-Oxoglutarate <=> 2-Oxo-3-hydroxy-4-phosphobutanoate + L-Glutamate (R05085, EC 2.6.1.52). Catalysed by phosphoserine aminotransferase: serC (PXO_00717).
4. O-Phospho-4-hydroxy-L-threonine => 2-Amino-3-oxo-4-phosphonooxybutyrate. O-Phospho-4-hydroxy-L-threonine + NAD+ <=> 2-Amino-3-oxo-4-phosphonooxybutyrate + NADH + H+ (R05681, EC 1.1.1.262). Catalysed by 4-hydroxythreonine-4-phosphate dehydrogenase: pdxA (PXO_04644).
5. 2-Amino-3-oxo-4-phosphonooxybutyrate => 3-Amino-2-oxopropyl phosphate. 2-Amino-3-oxo-4-phosphonooxybutyrate <=> 3-Amino-2-oxopropyl phosphate + CO2 (R07406, EC 1.1.1.262). Catalysed by 4-hydroxythreonine-4-phosphate dehydrogenase: pdxA.
6. 3-Amino-2-oxopropyl phosphate => Pyridoxine phosphate. 3-Amino-2-oxopropyl phosphate + 1-Deoxy-D-xylulose 5-phosphate <=> Pyridoxine phosphate + Orthophosphate + 2 H2O (R05838, EC 2.6.99.2). Catalysed by pyridoxine 5-phosphate synthase: pdxJ (PXO_03472).
7. Pyridoxine phosphate => Pyridoxal phosphate. Pyridoxine phosphate + Oxygen <=> Hydrogen peroxide + Pyridoxal phosphate (R00278, EC 1.4.3.5). Catalysed by pyridoxamine 5'-phosphate oxidase: PXO_02183.

Further reactions
  O-Phospho-4-hydroxy-L-threonine => 4-Hydroxy-L-threonine. O-Phospho-4-hydroxy-L-threonine + H2O <=> 4-Hydroxy-L-threonine + Orthophosphate (R05086, EC 4.2.3.1). Catalysed by threonine synthase: thrC (PXO_00822).
  Pyridoxal => Pyridoxal phosphate. ATP + Pyridoxal <=> ADP + Pyridoxal phosphate (R00174, EC 2.7.1.35). Catalysed by pyridoxine kinase: PXO_01187.
  Pyridoxine <=> Pyridoxal. Pyridoxine + Oxygen <=> Pyridoxal + Hydrogen peroxide (R01711, EC 1.4.3.5). Catalysed by pyridoxamine 5'-phosphate oxidase: PXO_02183.
  Pyridoxine => Pyridoxine phosphate. ATP + Pyridoxine <=> ADP + Pyridoxine phosphate (R01909, EC 2.7.1.35). Catalysed by pyridoxine kinase: PXO_01187.
  Pyridoxamine phosphate => Pyridoxal phosphate. Pyridoxamine phosphate + H2O + Oxygen <=> Pyridoxal phosphate + Ammonia + Hydrogen peroxide (R00277, EC 1.4.3.5). Catalysed by pyridoxamine 5'-phosphate oxidase: PXO_02183.
  Pyridoxamine <=> Pyridoxal. Pyridoxamine + H2O + Oxygen <=> Pyridoxal + Ammonia + Hydrogen peroxide (R01710, EC 1.4.3.5). Catalysed by pyridoxamine 5'-phosphate oxidase: PXO_02183.
  Pyridoxamine => Pyridoxamine phosphate. ATP + Pyridoxamine <=> ADP + Pyridoxamine phosphate (R02493, EC 2.7.1.35). Catalysed by pyridoxine kinase: PXO_01187.
